A KEGG organism pathway
Organism: Macaca fascicularis (crab-eating macaque) (Eukaryotes > Animals > Mammals > Primates) (part 14 of 16)
Derived from the reference map by orthology, which does not show that the pathway is active here.

[Further reactions]
- Protein lysine <=> Protein N6-methyl-L-lysine. Protein lysine + S-Adenosyl-L-methionine <=> Protein N6-methyl-L-lysine + S-Adenosyl-L-homocysteine (R03875, EC 2.1.1.354, 2.1.1.355, 2.1.1.356, 2.1.1.357, 2.1.1.359, 2.1.1.360, 2.1.1.361, 2.1.1.364, 2.1.1.367, 2.1.1.370, 2.1.1.371, 2.1.1.60). Catalysed by [histone H3]-lysine9 N-methyltransferase (ecotropic virus integration site 1 protein): MECOM (102139452); [histone H3]-lysine4 N-trimethyltransferase ASH1L: ASH1L (101867084); [histone H3]-lysine4 N-trimethyltransferase MLL1: KMT2A (101866311); [histone H3]-lysine4 N-trimethyltransferase MLL2: KMT2D (102123773); [histone H3]-lysine4 N-trimethyltransferase MLL3: KMT2C (102128002); [histone H3]-lysine4 N-trimethyltransferase MLL5: KMT2E (101926094); [histone H3]-lysine9 N-trimethyltransferase SUV39H: SUV39H1 (102134179), SUV39H2 (102136014); [histone H3]-lysine9 N-trimethyltransferase EHMT: EHMT1 (102125769), EHMT2 (102139754); [histone H3]-lysine4 N-trimethyltransferase SETD1: SETD1B (102123137), SETD1A (102134166); [histone H3]-lysine36 N-trimethyltransferase: SETD2 (102121581); [histone H3]-lysine36 N-dimethyltransferase NSD2: NSD2 (102132914); [histone H3]-lysine4 N-dimethyltransferase / [histone H3]-lysine27 N-dimethyltransferase: NSD3 (102138188); [histone H3]-lysine4/36 N-trimethyltransferase SMYD: SMYD3 (102120149), SMYD1 (102120758), SMYD2 (102141885); [histone H3]-lysine79 N-trimethyltransferase: DOT1L (101926502); [histone H4]-lysine20 N-methyltransferase SETD8: KMT5A (102128021); [histone H3]-lysine27 N-trimethyltransferase EZH2: EZH2 (102146280); [histone H3]-lysine4 N-methyltransferase: SETD7 (102140141); [histone H3]-lysine9 N-trimethyltransferase PRDM2: PRDM2 (101926557); [histone H3]-lysine36 N-dimethyltransferase SETMAR: 101867194; [histone H3]-lysine4 N-trimethyltransferase MLL4: KMT2B (102115861); [histone H3]-lysine36 N-dimethyltransferase NSD1: NSD1 (102120529); [histone H3]-lysine27 N-trimethyltransferase EZH1: EZH1 (102130547); [histone H3]-lysine9 N-trimethyltransferase SETDB2: SETDB2 (102124788); calmodulin-lysine N-methyltransferase: CAMKMT (102133176); [histone H4]-lysine20 N-methyltransferase PRDM6: PRDM6 (102142246); [histone H3]-lysine4 N-trimethyltransferase PRDM7/9: PRDM9 (102136354); [histone H3]-lysine9 N-methyltransferase: PRDM16 (102132224).
- Protein N6-methyl-L-lysine <=> Protein N6,N6-dimethyl-L-lysine. S-Adenosyl-L-methionine + Protein N6-methyl-L-lysine <=> S-Adenosyl-L-homocysteine + Protein N6,N6-dimethyl-L-lysine (R04866, EC 2.1.1.354, 2.1.1.355, 2.1.1.356, 2.1.1.357, 2.1.1.359, 2.1.1.360, 2.1.1.362, 2.1.1.370, 2.1.1.371, 2.1.1.60). Catalysed by [histone H3]-lysine4 N-trimethyltransferase ASH1L: ASH1L; [histone H3]-lysine4 N-trimethyltransferase MLL1: KMT2A; [histone H3]-lysine4 N-trimethyltransferase MLL2: KMT2D; [histone H3]-lysine4 N-trimethyltransferase MLL3: KMT2C; [histone H3]-lysine4 N-trimethyltransferase MLL5: KMT2E; [histone H3]-lysine9 N-trimethyltransferase SUV39H: SUV39H1, SUV39H2; [histone H3]-lysine9 N-trimethyltransferase EHMT: EHMT1, EHMT2; [histone H3]-lysine4 N-trimethyltransferase SETD1: SETD1B, SETD1A; [histone H3]-lysine36 N-trimethyltransferase: SETD2; [histone H3]-lysine36 N-dimethyltransferase NSD2: NSD2; [histone H3]-lysine4 N-dimethyltransferase / [histone H3]-lysine27 N-dimethyltransferase: NSD3; [histone H3]-lysine4/36 N-trimethyltransferase SMYD: SMYD3, SMYD1, SMYD2; [histone H3]-lysine79 N-trimethyltransferase: DOT1L; [histone H4]-N-methyl-L-lysine20 N-methyltransferase: KMT5B (102117388), KMT5C (102129054); [histone H3]-lysine27 N-trimethyltransferase EZH2: EZH2; [histone H3]-lysine9 N-trimethyltransferase PRDM2: PRDM2; [histone H3]-lysine36 N-dimethyltransferase SETMAR: 101867194; [histone H3]-lysine4 N-trimethyltransferase MLL4: KMT2B; [histone H3]-lysine36 N-dimethyltransferase NSD1: NSD1; [histone H3]-lysine27 N-trimethyltransferase EZH1: EZH1; [histone H3]-lysine9 N-trimethyltransferase SETDB2: SETDB2; calmodulin-lysine N-methyltransferase: CAMKMT; [histone H3]-lysine4 N-trimethyltransferase PRDM7/9: PRDM9.
- Protein N6,N6-dimethyl-L-lysine <=> Protein N6,N6,N6-trimethyl-L-lysine. S-Adenosyl-L-methionine + Protein N6,N6-dimethyl-L-lysine <=> S-Adenosyl-L-homocysteine + Protein N6,N6,N6-trimethyl-L-lysine (R04867, EC 2.1.1.354, 2.1.1.355, 2.1.1.356, 2.1.1.359, 2.1.1.360, 2.1.1.366, 2.1.1.60). Catalysed by [histone H3]-lysine4 N-trimethyltransferase ASH1L: ASH1L; [histone H3]-lysine4 N-trimethyltransferase MLL1: KMT2A; [histone H3]-lysine4 N-trimethyltransferase MLL2: KMT2D; [histone H3]-lysine4 N-trimethyltransferase MLL3: KMT2C; [histone H3]-lysine4 N-trimethyltransferase MLL5: KMT2E; [histone H3]-lysine9 N-trimethyltransferase SUV39H: SUV39H1, SUV39H2; [histone H3]-lysine9 N-trimethyltransferase EHMT: EHMT1, EHMT2; [histone H3]-N6,N6-dimethyl-lysine9 N-methyltransferase: SETDB1 (102117410); [histone H3]-lysine4 N-trimethyltransferase SETD1: SETD1B, SETD1A; [histone H3]-lysine36 N-trimethyltransferase: SETD2; [histone H3]-lysine36 N-dimethyltransferase NSD2: NSD2; [histone H3]-lysine4 N-dimethyltransferase / [histone H3]-lysine27 N-dimethyltransferase: NSD3; [histone H3]-lysine4/36 N-trimethyltransferase SMYD: SMYD3, SMYD1, SMYD2; [histone H3]-lysine79 N-trimethyltransferase: DOT1L; [histone H3]-lysine27 N-trimethyltransferase EZH2: EZH2; [histone H3]-lysine9 N-trimethyltransferase PRDM2: PRDM2; [histone H3]-lysine4 N-trimethyltransferase MLL4: KMT2B; [histone H3]-lysine36 N-dimethyltransferase NSD1: NSD1; [histone H3]-lysine27 N-trimethyltransferase EZH1: EZH1; [histone H3]-lysine9 N-trimethyltransferase SETDB2: SETDB2; calmodulin-lysine N-methyltransferase: CAMKMT; [histone H3]-lysine4 N-trimethyltransferase PRDM7/9: PRDM9.
- Glutaminyl-tRNA <=> L-Glutamyl-tRNA(Gln). Glutaminyl-tRNA + L-Glutamate + Orthophosphate + ADP <=> L-Glutamyl-tRNA(Gln) + L-Glutamine + ATP + H2O (R03905, EC 6.3.5.7). Catalysed by aspartyl-tRNA(Asn)/glutamyl-tRNA(Gln) amidotransferase subunit A: QRSL1 (101926039); aspartyl-tRNA(Asn)/glutamyl-tRNA(Gln) amidotransferase subunit B: GATB (101866373); aspartyl-tRNA(Asn)/glutamyl-tRNA(Gln) amidotransferase subunit C: GATC (102142208).
- Chondroitin <=> Dermatan (R04104, EC 5.1.3.19). Catalysed by chondroitin-glucuronate 5-epimerase: DSE (102115486), DSEL (102124415).
- 3-Hydroxyisovaleryl-CoA <=> 3-Methylcrotonyl-CoA. 3-Hydroxyisovaleryl-CoA <=> 3-Methylcrotonyl-CoA + H2O (R04137, EC 4.2.1.17). Catalysed by enoyl-CoA hydratase: ECHS1; enoyl-CoA hydratase / 3-hydroxyacyl-CoA dehydrogenase / 3,2-trans-enoyl-CoA isomerase: EHHADH; enoyl-CoA hydratase / long-chain 3-hydroxyacyl-CoA dehydrogenase: HADHA.
- 2-Acyl-1-alkyl-sn-glycero-3-phosphate <=> 1-Alkyl-2-acylglycerol. 2-Acyl-1-alkyl-sn-glycero-3-phosphate + H2O <=> 1-Alkyl-2-acylglycerol + Orthophosphate (R04162, EC 3.1.3.4). Catalysed by phospholipid phosphatase: PLPP2, PLPP3, PLPP1.
- Globoside <=> alpha-D-Galactosyl-(1->4)-beta-D-galactosyl-(1->4)-beta-D-glucosyl-(1<->1)-ceramide. alpha-D-Galactosyl-(1->4)-beta-D-galactosyl-(1->4)-beta-D-glucosyl-(1<->1)-ceramide + N-Acetyl-D-galactosamine <=> Globoside + H2O (R04184, EC 3.2.1.52). Catalysed by hexosaminidase: HEXA, HEXB.
- alpha-D-Galactosyl-(1->4)-beta-D-galactosyl-(1->4)-beta-D-glucosyl-(1<->1)-ceramide <=> Lactosylceramide. alpha-D-Galactosyl-(1->4)-beta-D-galactosyl-(1->4)-beta-D-glucosyl-(1<->1)-ceramide + H2O <=> D-Galactose + Lactosylceramide (R03618, EC 3.2.1.22). Catalysed by alpha-galactosidase: GLA.
- (2S,3S)-3-Hydroxy-2-methylbutanoyl-CoA <=> 2-Methylacetoacetyl-CoA. (2S,3S)-3-Hydroxy-2-methylbutanoyl-CoA + NAD+ <=> 2-Methylacetoacetyl-CoA + NADH + H+ (R04203, EC 1.1.1.178, 1.1.1.35). Catalysed by 3-hydroxyacyl-CoA dehydrogenase: HADH; enoyl-CoA hydratase / 3-hydroxyacyl-CoA dehydrogenase / 3,2-trans-enoyl-CoA isomerase: EHHADH; 3-hydroxyacyl-CoA dehydrogenase / 3-hydroxy-2-methylbutyryl-CoA dehydrogenase: HSD17B10 (102123916).
- (2S,3S)-3-Hydroxy-2-methylbutanoyl-CoA <=> 2-Methylbut-2-enoyl-CoA. (2S,3S)-3-Hydroxy-2-methylbutanoyl-CoA <=> 2-Methylbut-2-enoyl-CoA + H2O (R04204, EC 4.2.1.17). Catalysed by enoyl-CoA hydratase: ECHS1; enoyl-CoA hydratase / 3-hydroxyacyl-CoA dehydrogenase / 3,2-trans-enoyl-CoA isomerase: EHHADH; enoyl-CoA hydratase / long-chain 3-hydroxyacyl-CoA dehydrogenase: HADHA.
- 2-Methylbut-2-enoyl-CoA <=> (S)-2-Methylbutanoyl-CoA. (S)-2-Methylbutanoyl-CoA + Acceptor <=> 2-Methylbut-2-enoyl-CoA + Reduced acceptor (R03172, EC 1.3.8.1, 1.3.8.5, 1.3.8.7). Catalysed by butyryl-CoA dehydrogenase: ACADS; acyl-CoA dehydrogenase: ACADM; short-chain 2-methylacyl-CoA dehydrogenase: ACADSB.
- 2-Aminoethylphosphonate <=> CMP-2-aminoethylphosphonate. CTP + 2-Aminoethylphosphonate <=> Diphosphate + CMP-2-aminoethylphosphonate (R04247, EC 2.7.7.14). Catalysed by ethanolamine-phosphate cytidylyltransferase: PCYT2.
- CMP-2-aminoethylphosphonate <=> Diacylglyceryl-2-aminoethylphosphonate. CMP-2-aminoethylphosphonate + 1,2-Diacyl-sn-glycerol <=> CMP + Diacylglyceryl-2-aminoethylphosphonate (R04920, EC 2.7.8.1). Catalysed by ethanolaminephosphotransferase: SELENOI; choline/ethanolamine phosphotransferase: CEPT1.
- trans-3-Hydroxy-L-proline <=> 1-Pyrroline-2-carboxylate. trans-3-Hydroxy-L-proline <=> 1-Pyrroline-2-carboxylate + H2O (R04374, EC 4.2.1.77). Catalysed by trans-L-3-hydroxyproline dehydratase: L3HYPDH (102115940).
- 1-(1-Alkenyl)-sn-glycero-3-phosphoethanolamine <=> O-1-Alk-1-enyl-2-acyl-sn-glycero-3-phosphoethanolamine. Acyl-CoA + 1-(1-Alkenyl)-sn-glycero-3-phosphoethanolamine <=> CoA + O-1-Alk-1-enyl-2-acyl-sn-glycero-3-phosphoethanolamine (R04413, EC 2.3.1.121). Catalysed by lysophospholipid acyltransferase: LPCAT4.
- O-1-Alk-1-enyl-2-acyl-sn-glycero-3-phosphoethanolamine <=> 1-Alkyl-2-acylglycerophosphoethanolamine. 1-Alkyl-2-acylglycerophosphoethanolamine + 2 Ferrocytochrome b5 + Oxygen + 2 H+ <=> O-1-Alk-1-enyl-2-acyl-sn-glycero-3-phosphoethanolamine + 2 Ferricytochrome b5 + 2 H2O (R04571, EC 1.14.19.77). Catalysed by plasmanylethanolamine desaturase: PEDS1 (101866901).
- O-1-Alk-1-enyl-2-acyl-sn-glycero-3-phosphoethanolamine <=> 1-Alkenyl-2-acylglycerol. O-1-Alk-1-enyl-2-acyl-sn-glycero-3-phosphoethanolamine + CMP <=> 1-Alkenyl-2-acylglycerol + CDP-ethanolamine (R07384, EC 2.7.8.1). Catalysed by ethanolaminephosphotransferase: SELENOI; choline/ethanolamine phosphotransferase: CEPT1.
- O-1-Alk-1-enyl-2-acyl-sn-glycero-3-phosphoethanolamine <=> 2-Acyl-1-(1-alkenyl)-sn-glycero-3-phosphate. O-1-Alk-1-enyl-2-acyl-sn-glycero-3-phosphoethanolamine + H2O <=> 2-Acyl-1-(1-alkenyl)-sn-glycero-3-phosphate + Ethanolamine (R07385, EC 3.1.4.4). Catalysed by phospholipase D1/2: PLD2, PLD1; phospholipase D3/4: PLD3, PLD4.
- Phosphatidylinositol-3,4,5-trisphosphate <=> 1-Phosphatidyl-D-myo-inositol 4,5-bisphosphate. Phosphatidylinositol-3,4,5-trisphosphate + H2O <=> 1-Phosphatidyl-D-myo-inositol 4,5-bisphosphate + Orthophosphate (R04513, EC 3.1.3.67). Catalysed by phosphatidylinositol-3,4,5-trisphosphate 3-phosphatase and dual-specificity protein phosphatase PTEN: PTEN.
- Phosphatidylinositol-3,4,5-trisphosphate <=> 1-Phosphatidyl-D-myo-inositol 4,5-bisphosphate. ATP + 1-Phosphatidyl-D-myo-inositol 4,5-bisphosphate <=> ADP + Phosphatidylinositol-3,4,5-trisphosphate (R04545, EC 2.7.1.153). Catalysed by phosphatidylinositol-4,5-bisphosphate 3-kinase catalytic subunit alpha/beta/delta: PIK3CA (102122725), PIK3CB (102142026), PIK3CD (102143464); phosphatidylinositol-4,5-bisphosphate 3-kinase catalytic subunit gamma: PIK3CG (102146644).
- D-Galactosyl-N-acetyl-D-galactosaminyl-(N-acetylneuraminyl)-D-galactosyl-D-glucosylceramide <=> N-Acetyl-D-galactosaminyl-(N-acetylneuraminyl)-D-galactosyl-D-glucosylceramide. D-Galactosyl-N-acetyl-D-galactosaminyl-(N-acetylneuraminyl)-D-galactosyl-D-glucosylceramide + H2O <=> N-Acetyl-D-galactosaminyl-(N-acetylneuraminyl)-D-galactosyl-D-glucosylceramide + D-Galactose (R04633, EC 3.2.1.23). Catalysed by beta-galactosidase: GLB1.
- N-Acetyl-D-galactosaminyl-(N-acetylneuraminyl)-D-galactosyl-D-glucosylceramide <=> GM3. N-Acetyl-D-galactosaminyl-(N-acetylneuraminyl)-D-galactosyl-D-glucosylceramide + H2O <=> GM3 + N-Acetyl-D-galactosamine (R04586, EC 3.2.1.52). Catalysed by hexosaminidase: HEXA, HEXB.
- GM3 <=> Lactosylceramide. Lactosylceramide + N-Acetylneuraminate <=> GM3 + H2O (R03491, EC 3.2.1.18). Catalysed by sialidase-1: NEU1; sialidase-2/3/4: NEU2, NEU3, NEU4.
- Tetrahydrocortisone <=> 17alpha,21-Dihydroxy-5beta-pregnane-3,11,20-trione. Tetrahydrocortisone + NAD+ <=> 17alpha,21-Dihydroxy-5beta-pregnane-3,11,20-trione + NADH + H+ (R04829, EC 1.1.1.50). Catalysed by 3alpha-hydroxysteroid 3-dehydrogenase / chlordecone reductase: 102116844, 102117205.
- 17alpha,21-Dihydroxy-5beta-pregnane-3,11,20-trione <=> Cortisone. 17alpha,21-Dihydroxy-5beta-pregnane-3,11,20-trione + NADP+ <=> Cortisone + NADPH + H+ (R02893, EC 1.3.1.3). Catalysed by 3-oxo-5-beta-steroid 4-dehydrogenase: AKR1D1.
- Tetrahydrocortisone <=> 17alpha,21-Dihydroxy-5beta-pregnane-3,11,20-trione. Tetrahydrocortisone + NADP+ <=> 17alpha,21-Dihydroxy-5beta-pregnane-3,11,20-trione + NADPH + H+ (R04830, EC 1.1.1.50). Catalysed by 3alpha-hydroxysteroid 3-dehydrogenase / chlordecone reductase: 102116844, 102117205.
- Urocortisol <=> Dihydrocortisol. Urocortisol + NAD+ <=> Dihydrocortisol + NADH + H+ (R04832, EC 1.1.1.50). Catalysed by 3alpha-hydroxysteroid 3-dehydrogenase / chlordecone reductase: 102116844, 102117205.
- Dihydrocortisol <=> Cortisol. Dihydrocortisol + NADP+ <=> Cortisol + NADPH + H+ (R02841, EC 1.3.1.3). Catalysed by 3-oxo-5-beta-steroid 4-dehydrogenase: AKR1D1.
- Urocortisol <=> Dihydrocortisol. Urocortisol + NADP+ <=> Dihydrocortisol + NADPH + H+ (R04833, EC 1.1.1.50). Catalysed by 3alpha-hydroxysteroid 3-dehydrogenase / chlordecone reductase: 102116844, 102117205.
- 21-Deoxycortisol <=> 11beta-Hydroxyprogesterone. 21-Deoxycortisol + [Oxidized NADPH---hemoprotein reductase] + H2O <=> 11beta-Hydroxyprogesterone + [Reduced NADPH---hemoprotein reductase] + Oxygen (R04852, EC 1.14.14.19). Catalysed by steroid 17alpha-monooxygenase / 17alpha-hydroxyprogesterone deacetylase: CYP17A1.
- 5-Hydroxyindoleacetaldehyde <=> 5-Hydroxyindoleacetate. 5-Hydroxyindoleacetaldehyde + NAD+ + H2O <=> 5-Hydroxyindoleacetate + H+ + NADH (R04903, EC 1.2.1.3). Catalysed by aldehyde dehydrogenase (NAD+): ALDH2, ALDH1B1, ALDH3A2; aldehyde dehydrogenase family 9 member A1: ALDH9A1; aldehyde dehydrogenase family 7 member A1: 102115022, ALDH7A1.
- 5-Hydroxyindoleacetaldehyde <=> 5-Hydroxyindoleacetate. 5-Hydroxyindoleacetaldehyde + Oxygen + H2O <=> 5-Hydroxyindoleacetate + Hydrogen peroxide (R04904, EC 1.2.3.1). Catalysed by aldehyde oxidase: AOX1, AOX2, AOX4.
- 5-Hydroxykynurenamine <=> 4,6-Dihydroxyquinoline. 5-Hydroxykynurenamine + H2O + Oxygen <=> 4,6-Dihydroxyquinoline + Ammonia + Hydrogen peroxide + H2O (R04908, EC 1.4.3.4). Catalysed by monoamine oxidase: MAOB, MAOA.
- 5-Hydroxykynurenamine <=> 5-Hydroxykynurenine. 5-Hydroxykynurenamine + CO2 <=> 5-Hydroxykynurenine (R04909, EC 4.1.1.28). Catalysed by aromatic-L-amino-acid/L-tryptophan decarboxylase: DDC.
- Se-Methyl-L-selenocysteine <=> Methaneselenol. Se-Methyl-L-selenocysteine + H2O <=> Pyruvate + Ammonia + Methaneselenol (R09366, EC 4.4.1.1, 4.4.1.13). Catalysed by kynurenine---oxoglutarate transaminase / cysteine-S-conjugate beta-lyase / glutamine---phenylpyruvate transaminase: KYAT3, KYAT1; cystathionine gamma-lyase: CTH.
- L-Selenocystathionine <=> Selenohomocysteine. L-Selenocystathionine + H2O <=> Selenohomocysteine + Ammonia + Pyruvate (R04941, EC 4.4.1.13). Catalysed by kynurenine---oxoglutarate transaminase / cysteine-S-conjugate beta-lyase / glutamine---phenylpyruvate transaminase: KYAT3, KYAT1.
- Selenohomocysteine <=> L-Selenomethionine. Selenohomocysteine + 5-Methyltetrahydropteroyltri-L-glutamate <=> L-Selenomethionine + Tetrahydropteroyltri-L-glutamate (R09365, EC 2.1.1.13). Catalysed by 5-methyltetrahydrofolate--homocysteine methyltransferase: MTR.
- L-Selenomethionine <=> Methaneselenol. L-Selenomethionine + H2O <=> Methaneselenol + Ammonia + 2-Oxobutanoate (R04770, EC 4.4.1.1). Catalysed by cystathionine gamma-lyase: CTH.
- L-Selenomethionine <=> Selenomethionyl-tRNA(Met). ATP + L-Selenomethionine + tRNA(Met) <=> AMP + Diphosphate + Selenomethionyl-tRNA(Met) (R04773, EC 6.1.1.10). Catalysed by methionyl-tRNA synthetase: MARS2 (102116639), MARS1 (102133270).
- D-Urobilinogen <=> Bilirubin beta-diglucuronide. Bilirubin beta-diglucuronide + 2 H2O + 3 Reduced acceptor <=> D-Urobilinogen + 2 D-Glucuronate + 3 Acceptor (R04979, EC 3.2.1.31). Catalysed by beta-glucuronidase: GUSB, 135970120.
- GA1 <=> GA2. GA1 + H2O <=> GA2 + D-Galactose (R05112, EC 3.2.1.23). Catalysed by beta-galactosidase: GLB1.
- GA2 <=> Lactosylceramide. GA2 + H2O <=> Lactosylceramide + N-Acetyl-D-galactosamine (R03492, EC 3.2.1.52). Catalysed by hexosaminidase: HEXA, HEXB.
- trans-3-Chloroacrylic acid <=> trans-3-Chloroallyl aldehyde. trans-3-Chloroallyl aldehyde + H2O <=> trans-3-Chloroacrylic acid + 2 H+ (R05237, EC 1.2.1.3). Catalysed by aldehyde dehydrogenase (NAD+): ALDH2, ALDH1B1, ALDH3A2.
- trans-3-Chloroallyl aldehyde <=> trans-3-Chloro-2-propene-1-ol. trans-3-Chloro-2-propene-1-ol + NAD+ <=> trans-3-Chloroallyl aldehyde + NADH + H+ (R05233, EC 1.1.1.1). Catalysed by S-(hydroxymethyl)glutathione dehydrogenase / alcohol dehydrogenase: 102121717, ADH5.
- cis-3-Chloroacrylic acid <=> cis-3-Chloroallyl aldehyde. cis-3-Chloroallyl aldehyde + H2O <=> cis-3-Chloroacrylic acid + 2 H+ (R05238, EC 1.2.1.3). Catalysed by aldehyde dehydrogenase (NAD+): ALDH2, ALDH1B1, ALDH3A2.
- cis-3-Chloroallyl aldehyde <=> cis-3-Chloro-2-propene-1-ol. cis-3-Chloro-2-propene-1-ol + NAD+ <=> cis-3-Chloroallyl aldehyde + NADH + H+ (R05234, EC 1.1.1.1). Catalysed by S-(hydroxymethyl)glutathione dehydrogenase / alcohol dehydrogenase: 102121717, ADH5.
- Chloroacetic acid <=> Chloroacetaldehyde. Chloroacetaldehyde + NAD+ + H2O <=> Chloroacetic acid + NADH + H+ (R05286, EC 1.2.1.3). Catalysed by aldehyde dehydrogenase (NAD+): ALDH2, ALDH1B1, ALDH3A2.
- cis-2-Chloro-4-carboxymethylenebut-2-en-1,4-olide <=> 2-Chloromaleylacetate. cis-2-Chloro-4-carboxymethylenebut-2-en-1,4-olide + H2O <=> 2-Chloromaleylacetate (R05511, EC 3.1.1.45). Catalysed by carboxymethylenebutenolidase: CMBL.
- Reduced riboflavin <=> Riboflavin. Reduced riboflavin + NADP+ <=> Riboflavin + NADPH + H+ (R05707, EC 1.5.1.30). Catalysed by biliverdin reductase / flavin reductase: BLVRB.
- 1-Phosphatidyl-1D-myo-inositol 3,5-bisphosphate <=> 1-Phosphatidyl-1D-myo-inositol 3-phosphate. ATP + 1-Phosphatidyl-1D-myo-inositol 3-phosphate <=> ADP + 1-Phosphatidyl-1D-myo-inositol 3,5-bisphosphate (R05802, EC 2.7.1.150). Catalysed by 1-phosphatidylinositol-3-phosphate 5-kinase: PIKFYVE (102116640).
- Sialyl-Tn antigen <=> Tn antigen. CMP-N-acetylneuraminate + Tn antigen <=> CMP + Sialyl-Tn antigen (R05911, EC 2.4.3.3). Catalysed by alpha-N-acetylgalactosaminide alpha-2,6-sialyltransferase (sialyltransferase 7A): ST6GALNAC1.
- GT1aalpha <=> GD1a. CMP-N-acetylneuraminate + GD1a <=> CMP + GT1aalpha (R05945). Catalysed by N-acetylgalactosaminide alpha-2,6-sialyltransferase (sialyltransferase 7F): ST6GALNAC6 (101865829).
- GQ1balpha <=> GT1b. CMP-N-acetylneuraminate + GT1b <=> CMP + GQ1balpha (R05951). Catalysed by N-acetylgalactosaminide alpha-2,6-sialyltransferase (sialyltransferase 7F): ST6GALNAC6.
- GD1a <=> GM1b. CMP-N-acetylneuraminate + GM1b <=> CMP + GD1a (R05959, EC 2.4.3.7). Catalysed by N-acetylgalactosaminide alpha-2,6-sialyltransferase (sialyltransferase 7C): ST6GALNAC3; N-acetylgalactosaminide alpha-2,6-sialyltransferase (sialyltransferase 7D): ST6GALNAC4; N-acetylgalactosaminide alpha-2,6-sialyltransferase (sialyltransferase 7E): ST6GALNAC5 (101866127); N-acetylgalactosaminide alpha-2,6-sialyltransferase (sialyltransferase 7F): ST6GALNAC6.
- Forssman antigen <=> Globoside. UDP-N-acetyl-D-galactosamine + Globoside <=> UDP + Forssman antigen (R05965, EC 2.4.1.88). Catalysed by globoside alpha-N-acetylgalactosaminyltransferase: GBGT1.
- Forssman antigen <=> Globoside. H2O + Forssman antigen <=> N-Acetyl-D-galactosamine + Globoside (R05966, EC 3.2.1.49). Catalysed by alpha-N-acetylgalactosaminidase: NAGA (102145379).
- Globo-H <=> Galactosylgloboside. GDP-L-fucose + Galactosylgloboside <=> GDP + Globo-H (R05968, EC 2.4.1.69). Catalysed by galactoside 2-L-fucosyltransferase 1/2: 102121228, 102121606, FUT1.
- Sialyl-3-paragloboside <=> IV3NeuAc,III3Fuc-nLc4Cer. GDP-L-fucose + Sialyl-3-paragloboside <=> GDP + IV3NeuAc,III3Fuc-nLc4Cer (R06075, EC 2.4.1.65, 2.4.1.-). Catalysed by galactoside 3(4)-fucosyltransferase 3: 102144516, 102145756; galactoside alpha-1,3-fucosyltransferase 4: FUT4; galactoside alpha-1,3-fucosyltransferase 5: 102144516, FUT5, 123570254; galactoside alpha-1,3-fucosyltransferase 7: FUT7 (102120643).
- Fuc-Lc4Cer <=> Lc4Cer. GDP-L-fucose + Lc4Cer <=> GDP + Fuc-Lc4Cer (R06155, EC 2.4.1.65). Catalysed by galactoside 3(4)-fucosyltransferase 3: 102144516, 102145756.
- Type IA glycolipid <=> ALeb glycolipid. GDP-L-fucose + Type IA glycolipid <=> GDP + ALeb glycolipid (R06162, EC 2.4.1.65). Catalysed by galactoside 3(4)-fucosyltransferase 3: 102144516, 102145756.
- Type IA glycolipid <=> IV2Fuc-Lc4Cer. UDP-N-acetyl-D-galactosamine + IV2Fuc-Lc4Cer <=> UDP + Type IA glycolipid (R06167, EC 2.4.1.40). Catalysed by histo-blood group ABO system transferase: ABO.
- Type II A antigen <=> IV2Fuc-nLc4Cer. UDP-N-acetyl-D-galactosamine + IV2Fuc-nLc4Cer <=> UDP + Type II A antigen (R06187, EC 2.4.1.40). Catalysed by histo-blood group ABO system transferase: ABO.
- Gal-TypeIIA glycolipid <=> Type IIIH glycolipid. GDP-L-fucose + Gal-TypeIIA glycolipid <=> GDP + Type IIIH glycolipid (R06031, EC 2.4.1.69). Catalysed by galactoside 2-L-fucosyltransferase 1/2: 102121228, 102121606, FUT1.
- Type IIIH glycolipid <=> Type IIIA glycolipid. UDP-N-acetyl-D-galactosamine + Type IIIH glycolipid <=> UDP + Type IIIA glycolipid (R06197, EC 2.4.1.40). Catalysed by histo-blood group ABO system transferase: ABO.
- 20-HETE <=> Arachidonate. Arachidonate + [Reduced NADPH---hemoprotein reductase] + Oxygen <=> 20-HETE + [Oxidized NADPH---hemoprotein reductase] + H2O (R07041, EC 1.14.14.80). Catalysed by long-chain fatty acid omega-monooxygenase: CYP2U1 (102136088); phylloquinone omega-hydroxylase / docosahexaenoic acid omega-hydroxylase / leukotriene-B4 20-monooxygenase: CYP4F3 (102130440), CYP4F2 (102134301).
- 11H-14,15-EETA <=> 15(S)-HPETE. 15(S)-HPETE <=> 11H-14,15-EETA (R07043, EC 1.14.14.1). Catalysed by cytochrome P450 family 2 subfamily C: CYP2C76, 135965165; cytochrome P450 family 2 subfamily J: CYP2J2; cytochrome P450 family 2 subfamily C8: 102116849, CYP2C8, CYP2C93.
- 15(S)-HPETE <=> Arachidonate. Arachidonate + Oxygen <=> 15(S)-HPETE (R01593, EC 1.13.11.33). Catalysed by arachidonate 15-lipoxygenase: 102137290, ALOX15; arachidonate 15-lipoxygenase (second type) / 8-lipoxygenase (S-type): ALOX15B.
- 15(S)-HPETE <=> (15S)-15-Hydroxy-5,8,11-cis-13-trans-eicosatetraenoate. 2 Glutathione + 15(S)-HPETE <=> Glutathione disulfide + (15S)-15-Hydroxy-5,8,11-cis-13-trans-eicosatetraenoate + H2O (R07035, EC 1.11.1.12). Catalysed by phospholipid-hydroperoxide glutathione peroxidase: GPX4.
- 15(S)-HPETE <=> 15H-11,12-EETA (R07042, EC 1.14.14.1). Catalysed by cytochrome P450 family 2 subfamily C: CYP2C76, 135965165; cytochrome P450 family 2 subfamily J: CYP2J2; cytochrome P450 family 2 subfamily C8: 102116849, CYP2C8, CYP2C93.
- 15H-11,12-EETA <=> 11,12,15-THETA. 15H-11,12-EETA + H2O <=> 11,12,15-THETA (R07044, EC 1.14.14.1). Catalysed by cytochrome P450 family 2 subfamily J: CYP2J2.
- 11H-14,15-EETA <=> 11,14,15-THETA. 11H-14,15-EETA + H2O <=> 11,14,15-THETA (R07045, EC 1.14.14.1). Catalysed by cytochrome P450 family 2 subfamily J: CYP2J2.
- 19(S)-HETE <=> Arachidonate. Arachidonate + [Reduced NADPH---hemoprotein reductase] + Oxygen <=> 19(S)-HETE + [Oxidized NADPH---hemoprotein reductase] + H2O (R07046, EC 1.14.14.1, 1.14.14.80, 1.14.14.-). Catalysed by cytochrome P450 family 2 subfamily E1: CYP2E1 (102136686), 135965219; cytochrome P450 family 2 subfamily J: CYP2J2; long-chain fatty acid omega-monooxygenase: CYP2U1; cytochrome P450 family 4 subfamily F8: CYP4F8 (102130053).
- 9(10)-EpOME <=> Linoleate. Linoleate + Oxygen + NADPH + H+ <=> 9(10)-EpOME + NADP+ + H2O (R07055, EC 1.14.14.1, 1.14.14.-). Catalysed by cytochrome P450 family 1 subfamily A2: CYP1A2; cytochrome P450 family 2 subfamily C: CYP2C76, 135965165; cytochrome P450 family 2 subfamily E1: CYP2E1, 135965219; cytochrome P450 family 2 subfamily J: CYP2J2; cytochrome P450 family 3 subfamily A4: CYP3A4; cytochrome P450 family 2 subfamily C8: 102116849, CYP2C8, CYP2C93; cytochrome P450 family 2 subfamily C9: CYP2C9, CYP2C19.
- 12(13)-EpOME <=> Linoleate. Linoleate + Oxygen + NADPH + H+ <=> 12(13)-EpOME + NADP+ + H2O (R07056, EC 1.14.14.1, 1.14.14.-). Catalysed by cytochrome P450 family 1 subfamily A2: CYP1A2; cytochrome P450 family 2 subfamily C: CYP2C76, 135965165; cytochrome P450 family 2 subfamily E1: CYP2E1, 135965219; cytochrome P450 family 2 subfamily J: CYP2J2; cytochrome P450 family 3 subfamily A4: CYP3A4; cytochrome P450 family 2 subfamily C8: 102116849, CYP2C8, CYP2C93; cytochrome P450 family 2 subfamily C9: CYP2C9, CYP2C19.
- 1-(1-Alkenyl)-sn-glycero-3-phosphoethanolamine <=> O-1-Alk-1-enyl-2-acyl-sn-glycero-3-phosphoethanolamine. O-1-Alk-1-enyl-2-acyl-sn-glycero-3-phosphoethanolamine + H2O <=> 1-(1-Alkenyl)-sn-glycero-3-phosphoethanolamine + Carboxylate (R07379, EC 3.1.1.4). Catalysed by secretory phospholipase A2: PLA2G12A, 102120351, PLA2G2C, PLA2G12B, PLA2G2F, PLA2G2D, PLA2G5, 102133993, PLA2G1B, PLA2G3, 123572971; phospholipase B1, membrane-associated: PLB1; cytosolic phospholipase A2: 102142596, 102143026, PLA2G4A, PLA2G4E, PLA2G4D, PLA2G4F; calcium-independent phospholipase A2: PLA2G6; HRAS-like suppressor 3: PLAAT3, PLAAT2.
- 1-(1-Alkenyl)-sn-glycero-3-phosphoethanolamine <=> 1-(1-Alkenyl)-sn-glycerol. 1-(1-Alkenyl)-sn-glycero-3-phosphoethanolamine + H2O <=> 1-(1-Alkenyl)-sn-glycerol + Ethanolamine phosphate (R07380, EC 3.1.4.-). Catalysed by ectonucleotide pyrophosphatase/phosphodiesterase family member 6: ENPP6 (102140270).
- 1-(1-Alkenyl)-sn-glycero-3-phosphoethanolamine <=> 1-(1-Alkenyl)-sn-glycero-3-phosphate. 1-(1-Alkenyl)-sn-glycero-3-phosphoethanolamine + H2O <=> 1-(1-Alkenyl)-sn-glycero-3-phosphate + Ethanolamine (R07388, EC 3.1.4.39). Catalysed by ectonucleotide pyrophosphatase/phosphodiesterase family member 2: ENPP2 (102120051); lysophospholipase D: GDPD3 (102140631), GDPD1 (102144718).
- (R)-Lipoate <=> Lipoyl-AMP. ATP + (R)-Lipoate <=> Diphosphate + Lipoyl-AMP (R07770, EC 6.3.1.20). Catalysed by medium-chain acyl-CoA ligase / lipoate-activating enzyme: ACSM1.
- 4-Fluoromuconolactone <=> 2-Maleylacetate. 4-Fluoromuconolactone + H2O <=> 2-Maleylacetate + Hydrofluoric acid (R08121, EC 3.1.1.45). Catalysed by carboxymethylenebutenolidase: CMBL.
- 9-cis-Retinol <=> 9-cis-Retinal. 9-cis-Retinol + NAD+ <=> 9-cis-Retinal + NADH + H+ (R08382, EC 1.1.1.315). Catalysed by 11-cis-retinol dehydrogenase / 3alpha-hydroxysteroid dehydrogenase: RDH5.
- 9-cis-Retinal <=> 9-cis-Retinoic acid. 9-cis-Retinal + Oxygen + H2O <=> 9-cis-Retinoic acid + Hydrogen peroxide (R08384, EC 1.2.3.1). Catalysed by aldehyde oxidase: AOX1, AOX2, AOX4.
- 9-cis-Retinal <=> 9-cis-Retinoic acid. 9-cis-Retinal + NAD+ + H2O <=> 9-cis-Retinoic acid + NADH + H+ (R08385, EC 1.2.1.36). Catalysed by retinal dehydrogenase: ALDH1A1, ALDH1A3, ALDH1A2.
- 9-cis-Retinol <=> 9-cis-Retinal. 9-cis-Retinol + NADP+ <=> 9-cis-Retinal + NADPH + H+ (R08383, EC 1.1.1.-). Catalysed by dehydrogenase/reductase SDR family member 4: 102131691, 102133978, 123574698; retinol dehydrogenase 11: RDH11; retinol dehydrogenase 12: RDH12.

This pathway is Metabolic pathways - Macaca fascicularis (crab-eating macaque).
KEGG pathway mcf01100
